One subsystem of Shewanella_sp__A9_bc55__testmultiplegenomes_RAST_fbamodel_SEED_model (TheMEMOLab/SalmonMicrobialGenomeAtlas_SMGA), a genome-scale metabolic model of Shewanella sp.: 6 reactions and 8 genes.
The model file names no subsystems; reactions are grouped by the subsystem or pathway that their identifiers have in BiGG, VMH, KEGG or MetaCyc, so a group may be only a fragment of its pathway.

- PPi + Carboxyadenylated-MPT-synthases -> ATP + MPT Synthases in the cytosol_0. adenylyltransferase and sulfurtransferase MOCS3 (EC 2.7.7.80), encoded by Shewanella_sp._A9_bc55__testmultiplegenomes.RAST.CDS.2908.
- Molybdopterin + 2 MPT Synthases -> H2O + 8-amino-2,12,12-trihydroxy-4,4a,5a,6,9,10,11,11a,12,12a-decahydro-[1,3,2]dioxaphosphinino[4',5':5,6]pyrano[3,2-g]pteridine 2-oxide + 2 Thiocarboxylated-MPT-synthases in the cytosol_0. thiocarboxylated molybdopterin synthase cyclic pyranopterin monophosphate sulfurtransferase (EC 2.8.1.12), encoded by Shewanella_sp._A9_bc55__testmultiplegenomes.RAST.CDS.3190.
- H2O + (8S)-3',8-cyclo-7,8-dihydroguanosine 5'-triphosphate <-> PPi + 8-amino-2,12,12-trihydroxy-4,4a,5a,6,9,10,11,11a,12,12a-decahydro-[1,3,2]dioxaphosphinino[4',5':5,6]pyrano[3,2-g]pteridine 2-oxide in the cytosol_0. rxn45996_c0 (EC 4.6.1.17), encoded by Shewanella_sp._A9_bc55__testmultiplegenomes.RAST.CDS.3188.
- S-Adenosyl-L-methionine + GTP + A(H2) <-> L-Methionine + H+ + 5'-Deoxyadenosine + an oxidized electron carrier + (8S)-3',8-cyclo-7,8-dihydroguanosine 5'-triphosphate in the cytosol_0. rxn45425_c0 (EC 4.1.99.22), encoded by Shewanella_sp._A9_bc55__testmultiplegenomes.RAST.CDS.3186 or Shewanella_sp._A9_bc55__testmultiplegenomes.RAST.CDS.3212.
- ATP + Molybdopterin <-> PPi + 5'-O-{[({[(5aR,8R,9aR)-2-amino-4-oxo-6-sulfanyl-7-sulfido-3,5,5a,8,9a,10-hexahydro-4H-pyrano[3,2-g]pteridin-8-yl]methoxy}phosphinato)oxy]phosphinato}adenosine in the cytosol_0. ATP:molybdopterin adenylyltransferase (EC 2.7.7.75), encoded by Shewanella_sp._A9_bc55__testmultiplegenomes.RAST.CDS.2942.
- H+ + Molybdate + 5'-O-{[({[(5aR,8R,9aR)-2-amino-4-oxo-6-sulfanyl-7-sulfido-3,5,5a,8,9a,10-hexahydro-4H-pyrano[3,2-g]pteridin-8-yl]methoxy}phosphinato)oxy]phosphinato}adenosine -> H2O + AMP + Mo-molybdopterin in the cytosol_0. adenylyl molybdopterin molybdate molybdate transferase AMP forming (EC 2.10.1.1), encoded by Shewanella_sp._A9_bc55__testmultiplegenomes.RAST.CDS.3213 or Shewanella_sp._A9_bc55__testmultiplegenomes.RAST.CDS.2907.

Subsystem: molybdenum cofactor biosynthesis